One subsystem of metaCycRxns (SysBioChalmers/RAVEN), a genome-scale metabolic model of an organism or community that the file does not name: 5 reactions.

reaction | equation | compartment | EC | gene rule | PMID
N2-Acetyl-L-ornithine:2-oxoglutarate aminotransferase | 2-Oxoglutarate + N-Acetylornithine ⇌ 2-Acetamido-5-oxopentanoate + L-Glutamate | several | 2.6.1.11 | - | -
N-Acetyl-L-glutamate-5-semialdehyde:NADP+ 5-oxidoreductase | 2-Acetamido-5-oxopentanoate + NADP + Phosphate ⇌ n-acetylglutamyl-phosphate + NADPH + H+ | several | 1.2.1.38 | - | -
ATP:N-acetyl-L-glutamate 5-phosphotransferase | N-Acetyl-L-glutamate + ATP ⇌ ADP + n-acetylglutamyl-phosphate | several | 2.7.2.8 | - | -
Acetyl-CoA:L-glutamate N-acetyltransferase | Acetyl-CoA + L-Glutamate ⇌ N-Acetyl-L-glutamate + CoA + H+ | several | 2.3.1.1 | - | -
N2-Acetyl-L-ornithine amidohydrolase | N-Acetylornithine + H2O ⇌ Acetate + Ornithine | several | 3.5.1.16 | - | -

Subsystem: L-ornithine biosynthesis I